Mus musculus (SchroederLabWSU/ecMMU1868-TPS): Transport, extracellular (part 6 of 39)
Organism: Mus musculus
6163 reactions and 291 genes.

reaction | equation | compartment | EC | gene rule | PMID
GLNt_REV: L-glutamine transport via diffusion (reversible) | L-Glutamine [cytoplasm] + 4.75103 prot_Q8BSM7 [cytoplasm] -> L-Glutamine [extracellular] | several | - | Slc43a1 | -
GLNt4_EXP_1: L-glutamine reversible transport via sodium symport | L-Glutamine [extracellular] + Sodium [extracellular] + 17.4101 prot_Q8K2P7 [cytoplasm] -> L-Glutamine [cytoplasm] + Sodium [cytoplasm] | several | - | Slc38a1 | -
SERDGLNexR: D-Serine/Glutamine reversible exchange | L-Glutamine [cytoplasm] + 0.314525 prot_P10852 [cytoplasm] + 0.310276 prot_P63115 [cytoplasm] + D-Serine [extracellular] -> L-Glutamine [extracellular] + D-Serine [cytoplasm] | several | - | Slc7a10 and Slc3a2 | -
GLNt4_EXP_2: L-glutamine reversible transport via sodium symport | L-Glutamine [extracellular] + Sodium [extracellular] + 4.20822 prot_Q9JMA9 [cytoplasm] -> L-Glutamine [cytoplasm] + Sodium [cytoplasm] | several | - | Slc6a14 | -
SERGLNNaEx: L-serine/L-glutamine Na-dependent exchange (Ser-L in) | L-Glutamine [cytoplasm] + Sodium [extracellular] + 2.86207 prot_Q3UFR4 [cytoplasm] + L-Serine [extracellular] -> L-Glutamine [extracellular] + Sodium [cytoplasm] + L-Serine [cytoplasm] | several | - | Slc1a5 | -
GLNt4_EXP_3: L-glutamine reversible transport via sodium symport | L-Glutamine [extracellular] + Sodium [extracellular] + 5.27292 prot_Q8CFE6 [cytoplasm] -> L-Glutamine [cytoplasm] + Sodium [cytoplasm] | several | - | Slc38a2 | -
SERGLNexR: L-Serine/Glutamine reversible exchange | L-Glutamine [cytoplasm] + 0.314525 prot_P10852 [cytoplasm] + 0.310276 prot_P63115 [cytoplasm] + L-Serine [extracellular] -> L-Glutamine [extracellular] + L-Serine [cytoplasm] | several | - | Slc7a10 and Slc3a2 | -
GLNt4_EXP_4: L-glutamine reversible transport via sodium symport | L-Glutamine [extracellular] + Sodium [extracellular] + 0.00100051 prot_Q9CVZ0 [cytoplasm] -> L-Glutamine [cytoplasm] + Sodium [cytoplasm] | several | - | Slc38a4 | -
THRGLNNaEx: L-threonine/L-glutamine Na-dependent exchange (Thr-L in) | L-Glutamine [cytoplasm] + Sodium [extracellular] + 2.86207 prot_Q3UFR4 [cytoplasm] + L-Threonine [extracellular] -> L-Glutamine [extracellular] + Sodium [cytoplasm] + L-Threonine [cytoplasm] | several | - | Slc1a5 | -
GLNt4_EXP_5: L-glutamine reversible transport via sodium symport | L-Glutamine [extracellular] + Sodium [extracellular] + 0.658093 prot_Q3TRY2 [cytoplasm] + 0.271941 prot_Q9ESG4 [cytoplasm] -> L-Glutamine [cytoplasm] + Sodium [cytoplasm] | several | - | Slc6a19 and Cltrn | -
THRGLNexR: L-threonine/glycine reversible exchange | L-Glutamine [cytoplasm] + 0.314525 prot_P10852 [cytoplasm] + 0.310276 prot_P63115 [cytoplasm] + L-Threonine [extracellular] -> L-Glutamine [extracellular] + L-Threonine [cytoplasm] | several | - | Slc7a10 and Slc3a2 | -
GLNt4_EXP_6: L-glutamine reversible transport via sodium symport | L-Glutamine [extracellular] + Sodium [extracellular] + 0.980094 prot_C7ECU2 [cytoplasm] + 0.658093 prot_Q3TRY2 [cytoplasm] -> L-Glutamine [cytoplasm] + Sodium [cytoplasm] | several | - | Slc6a19 and Ace2 | -
r1544: Amino Acid-Polyamine-Organocation (APC) TCDB:2.A.3.8.1 | L-Glutamine [cytoplasm] + Glycine [extracellular] + 1.9724 prot_Q3UG45 [cytoplasm] -> L-Glutamine [extracellular] + Glycine [cytoplasm] | several | - | Slc7a5 | -
GLNtN1_EXP_1: Glutamine transport (Na, H coupled) | L-Glutamine [extracellular] + H+ [cytoplasm] + 2 Sodium [extracellular] + 15.6035 prot_Q3U1J0 [cytoplasm] -> L-Glutamine [cytoplasm] + H+ [extracellular] + 2 Sodium [cytoplasm] | several | - | Slc38a5 | -
r1573_REV: Amino Acid-Polyamine-Organocation (APC) TCDB:2.A.3.8.1 (reversible) | L-Glutamine [cytoplasm] + L-Methionine [extracellular] + 1.9724 prot_Q3UG45 [cytoplasm] -> L-Glutamine [extracellular] + L-Methionine [cytoplasm] | several | - | Slc7a5 | -
GLNtN1_EXP_2: Glutamine transport (Na, H coupled) | L-Glutamine [extracellular] + H+ [cytoplasm] + 2 Sodium [extracellular] + 4.18081 prot_Q9DCP2 [cytoplasm] -> L-Glutamine [cytoplasm] + H+ [extracellular] + 2 Sodium [cytoplasm] | several | - | Slc38a3 | -
r1574_REV: Amino Acid-Polyamine-Organocation (APC) TCDB:2.A.3.8.1 (reversible) | L-Glutamine [cytoplasm] + 1.9724 prot_Q3UG45 [cytoplasm] + L-Tryptophan [extracellular] -> L-Glutamine [extracellular] + L-Tryptophan [cytoplasm] | several | - | Slc7a5 | -
SERDGLNexR_REV: D-Serine/Glutamine reversible exchange (reversible) | L-Glutamine [extracellular] + 0.314525 prot_P10852 [cytoplasm] + 0.310276 prot_P63115 [cytoplasm] + D-Serine [cytoplasm] -> L-Glutamine [cytoplasm] + D-Serine [extracellular] | several | - | Slc7a10 and Slc3a2 | -
r1575_REV: Amino Acid-Polyamine-Organocation (APC) TCDB:2.A.3.8.1 (reversible) | L-Glutamine [cytoplasm] + L-Phenylalanine [extracellular] + 1.9724 prot_Q3UG45 [cytoplasm] -> L-Glutamine [extracellular] + L-Phenylalanine [cytoplasm] | several | - | Slc7a5 | -
SERGLNexR_REV: L-Serine/Glutamine reversible exchange (reversible) | L-Glutamine [extracellular] + 0.314525 prot_P10852 [cytoplasm] + 0.310276 prot_P63115 [cytoplasm] + L-Serine [cytoplasm] -> L-Glutamine [cytoplasm] + L-Serine [extracellular] | several | - | Slc7a10 and Slc3a2 | -
r1576_REV: Amino Acid-Polyamine-Organocation (APC) TCDB:2.A.3.8.1 (reversible) | L-Glutamine [cytoplasm] + 1.9724 prot_Q3UG45 [cytoplasm] + L-Tyrosine [extracellular] -> L-Glutamine [extracellular] + L-Tyrosine [cytoplasm] | several | - | Slc7a5 | -
THRGLNexR_REV: L-threonine/glycine reversible exchange (reversible) | L-Glutamine [extracellular] + 0.314525 prot_P10852 [cytoplasm] + 0.310276 prot_P63115 [cytoplasm] + L-Threonine [cytoplasm] -> L-Glutamine [cytoplasm] + L-Threonine [extracellular] | several | - | Slc7a10 and Slc3a2 | -
r1578_REV: Amino Acid-Polyamine-Organocation (APC) TCDB:2.A.3.8.1 (reversible) | L-Glutamine [cytoplasm] + L-Leucine [extracellular] + 1.9724 prot_Q3UG45 [cytoplasm] -> L-Glutamine [extracellular] + L-Leucine [cytoplasm] | several | - | Slc7a5 | -
r1544_REV: Amino Acid-Polyamine-Organocation (APC) TCDB:2.A.3.8.1 (reversible) | L-Glutamine [extracellular] + Glycine [cytoplasm] + 1.9724 prot_Q3UG45 [cytoplasm] -> L-Glutamine [cytoplasm] + Glycine [extracellular] | several | - | Slc7a5 | -
r1579_REV: Amino Acid-Polyamine-Organocation (APC) TCDB:2.A.3.8.1 (reversible) | L-Glutamine [cytoplasm] + L-Proline [extracellular] + 1.22443 prot_Q3UG45 [cytoplasm] -> L-Glutamine [extracellular] + L-Proline [cytoplasm] | several | - | Slc7a5 | -
r1573: Amino Acid-Polyamine-Organocation (APC) TCDB:2.A.3.8.1 | L-Glutamine [extracellular] + L-Methionine [cytoplasm] + 1.9724 prot_Q3UG45 [cytoplasm] -> L-Glutamine [cytoplasm] + L-Methionine [extracellular] | several | - | Slc7a5 | -
r1581_REV: Amino Acid-Polyamine-Organocation (APC) TCDB:2.A.3.8.1 (reversible) | L-Glutamine [cytoplasm] + 1.9724 prot_Q3UG45 [cytoplasm] + L-Valine [extracellular] -> L-Glutamine [extracellular] + L-Valine [cytoplasm] | several | - | Slc7a5 | -
r1574: Amino Acid-Polyamine-Organocation (APC) TCDB:2.A.3.8.1 | L-Glutamine [extracellular] + 1.9724 prot_Q3UG45 [cytoplasm] + L-Tryptophan [cytoplasm] -> L-Glutamine [cytoplasm] + L-Tryptophan [extracellular] | several | - | Slc7a5 | -
r1583_REV: Amino Acid-Polyamine-Organocation (APC) TCDB:2.A.3.8.1 (reversible) | L-Glutamine [cytoplasm] + L-Homoserine [extracellular] + 1.9724 prot_Q3UG45 [cytoplasm] -> L-Glutamine [extracellular] + L-Homoserine [cytoplasm] | several | - | Slc7a5 | -
r1575: Amino Acid-Polyamine-Organocation (APC) TCDB:2.A.3.8.1 | L-Glutamine [extracellular] + L-Phenylalanine [cytoplasm] + 1.9724 prot_Q3UG45 [cytoplasm] -> L-Glutamine [cytoplasm] + L-Phenylalanine [extracellular] | several | - | Slc7a5 | -
r1584_REV: Amino Acid-Polyamine-Organocation (APC) TCDB:2.A.3.8.1 (reversible) | L-Glutamine [cytoplasm] + L-Isoleucine [extracellular] + 1.9724 prot_Q3UG45 [cytoplasm] -> L-Glutamine [extracellular] + L-Isoleucine [cytoplasm] | several | - | Slc7a5 | -
r1576: Amino Acid-Polyamine-Organocation (APC) TCDB:2.A.3.8.1 | L-Glutamine [extracellular] + 1.9724 prot_Q3UG45 [cytoplasm] + L-Tyrosine [cytoplasm] -> L-Glutamine [cytoplasm] + L-Tyrosine [extracellular] | several | - | Slc7a5 | -
r1673: Y+LAT2 Utilized transport | L-Glutamine [cytoplasm] + Glycine [extracellular] + Sodium [extracellular] + 0.274191 prot_A0A1D5RMA4 [cytoplasm] -> L-Glutamine [extracellular] + Glycine [cytoplasm] + Sodium [cytoplasm] | several | - | Slc7a6 | -
r1578: Amino Acid-Polyamine-Organocation (APC) TCDB:2.A.3.8.1 | L-Glutamine [extracellular] + L-Leucine [cytoplasm] + 1.9724 prot_Q3UG45 [cytoplasm] -> L-Glutamine [cytoplasm] + L-Leucine [extracellular] | several | - | Slc7a5 | -
r1734: Y+LAT2 Utilized transport | L-Glutamine [cytoplasm] + L-Methionine [extracellular] + Sodium [extracellular] + 0.274191 prot_A0A1D5RMA4 [cytoplasm] -> L-Glutamine [extracellular] + L-Methionine [cytoplasm] + Sodium [cytoplasm] | several | - | Slc7a6 | -
r1579: Amino Acid-Polyamine-Organocation (APC) TCDB:2.A.3.8.1 | L-Glutamine [extracellular] + L-Proline [cytoplasm] + 1.22443 prot_Q3UG45 [cytoplasm] -> L-Glutamine [cytoplasm] + L-Proline [extracellular] | several | - | Slc7a5 | -
r1749: Y+LAT2 Utilized transport | L-Glutamine [cytoplasm] + Sodium [extracellular] + 0.274191 prot_A0A1D5RMA4 [cytoplasm] + L-Tryptophan [extracellular] -> L-Glutamine [extracellular] + Sodium [cytoplasm] + L-Tryptophan [cytoplasm] | several | - | Slc7a6 | -
r1581: Amino Acid-Polyamine-Organocation (APC) TCDB:2.A.3.8.1 | L-Glutamine [extracellular] + 1.9724 prot_Q3UG45 [cytoplasm] + L-Valine [cytoplasm] -> L-Glutamine [cytoplasm] + L-Valine [extracellular] | several | - | Slc7a5 | -
r1764: Y+LAT2 Utilized transport | L-Glutamine [cytoplasm] + Sodium [extracellular] + L-Phenylalanine [extracellular] + 0.205266 prot_A0A1D5RMA4 [cytoplasm] -> L-Glutamine [extracellular] + Sodium [cytoplasm] + L-Phenylalanine [cytoplasm] | several | - | Slc7a6 | -
r1583: Amino Acid-Polyamine-Organocation (APC) TCDB:2.A.3.8.1 | L-Glutamine [extracellular] + L-Homoserine [cytoplasm] + 1.9724 prot_Q3UG45 [cytoplasm] -> L-Glutamine [cytoplasm] + L-Homoserine [extracellular] | several | - | Slc7a5 | -
r1779: Y+LAT2 Utilized transport | L-Glutamine [cytoplasm] + Sodium [extracellular] + 0.249061 prot_A0A1D5RMA4 [cytoplasm] + L-Tyrosine [extracellular] -> L-Glutamine [extracellular] + Sodium [cytoplasm] + L-Tyrosine [cytoplasm] | several | - | Slc7a6 | -
r1584: Amino Acid-Polyamine-Organocation (APC) TCDB:2.A.3.8.1 | L-Glutamine [extracellular] + L-Isoleucine [cytoplasm] + 1.9724 prot_Q3UG45 [cytoplasm] -> L-Glutamine [cytoplasm] + L-Isoleucine [extracellular] | several | - | Slc7a5 | -
r1809: Y+LAT2 Utilized transport | L-Glutamine [cytoplasm] + L-Leucine [extracellular] + Sodium [extracellular] + 0.274191 prot_A0A1D5RMA4 [cytoplasm] -> L-Glutamine [extracellular] + L-Leucine [cytoplasm] + Sodium [cytoplasm] | several | - | Slc7a6 | -
r1702: Y+LAT2 Utilized transport | L-Glutamine [extracellular] + Glycine [cytoplasm] + Sodium [extracellular] + 0.274191 prot_A0A1D5RMA4 [cytoplasm] -> L-Glutamine [cytoplasm] + Glycine [extracellular] + Sodium [cytoplasm] | several | - | Slc7a6 | -
r1824: Y+LAT2 Utilized transport | L-Glutamine [cytoplasm] + Sodium [extracellular] + L-Proline [extracellular] + 0.274191 prot_A0A1D5RMA4 [cytoplasm] -> L-Glutamine [extracellular] + Sodium [cytoplasm] + L-Proline [cytoplasm] | several | - | Slc7a6 | -
r1705: Y+LAT2 Utilized transport | L-Glutamine [extracellular] + L-Methionine [cytoplasm] + Sodium [extracellular] + 0.274191 prot_A0A1D5RMA4 [cytoplasm] -> L-Glutamine [cytoplasm] + L-Methionine [extracellular] + Sodium [cytoplasm] | several | - | Slc7a6 | -
r1854: Y+LAT2 Utilized transport | L-Glutamine [cytoplasm] + Sodium [extracellular] + 0.274191 prot_A0A1D5RMA4 [cytoplasm] + L-Valine [extracellular] -> L-Glutamine [extracellular] + Sodium [cytoplasm] + L-Valine [cytoplasm] | several | - | Slc7a6 | -
r1706: Y+LAT2 Utilized transport | L-Glutamine [extracellular] + Sodium [extracellular] + 0.274191 prot_A0A1D5RMA4 [cytoplasm] + L-Tryptophan [cytoplasm] -> L-Glutamine [cytoplasm] + Sodium [cytoplasm] + L-Tryptophan [extracellular] | several | - | Slc7a6 | -
r1884: Y+LAT2 Utilized transport | L-Glutamine [cytoplasm] + L-Homoserine [extracellular] + Sodium [extracellular] + 0.274191 prot_A0A1D5RMA4 [cytoplasm] -> L-Glutamine [extracellular] + L-Homoserine [cytoplasm] + Sodium [cytoplasm] | several | - | Slc7a6 | -
r1707: Y+LAT2 Utilized transport | L-Glutamine [extracellular] + Sodium [extracellular] + L-Phenylalanine [cytoplasm] + 0.205266 prot_A0A1D5RMA4 [cytoplasm] -> L-Glutamine [cytoplasm] + Sodium [cytoplasm] + L-Phenylalanine [extracellular] | several | - | Slc7a6 | -
r1899: Y+LAT2 Utilized transport | L-Glutamine [cytoplasm] + L-Isoleucine [extracellular] + Sodium [extracellular] + 0.274191 prot_A0A1D5RMA4 [cytoplasm] -> L-Glutamine [extracellular] + L-Isoleucine [cytoplasm] + Sodium [cytoplasm] | several | - | Slc7a6 | -
r1708: Y+LAT2 Utilized transport | L-Glutamine [extracellular] + Sodium [extracellular] + 0.249061 prot_A0A1D5RMA4 [cytoplasm] + L-Tyrosine [cytoplasm] -> L-Glutamine [cytoplasm] + Sodium [cytoplasm] + L-Tyrosine [extracellular] | several | - | Slc7a6 | -
r1994: Amino Acid-Polyamine-Organocation (APC) TCDB:2.A.3.8.15 | L-Glutamine [cytoplasm] + L-Lysine [extracellular] + 0.0868611 prot_F7AUJ6 [cytoplasm] -> L-Glutamine [extracellular] + L-Lysine [cytoplasm] | several | - | Slc7a9 | -
r1710: Y+LAT2 Utilized transport | L-Glutamine [extracellular] + L-Leucine [cytoplasm] + Sodium [extracellular] + 0.274191 prot_A0A1D5RMA4 [cytoplasm] -> L-Glutamine [cytoplasm] + L-Leucine [extracellular] + Sodium [cytoplasm] | several | - | Slc7a6 | -
r2026: Amino Acid-Polyamine-Organocation (APC) TCDB:2.A.3.8.15 | L-Glutamine [cytoplasm] + Ornithine [extracellular] + 0.0868611 prot_F7AUJ6 [cytoplasm] -> L-Glutamine [extracellular] + Ornithine [cytoplasm] | several | - | Slc7a9 | -
r1711: Y+LAT2 Utilized transport | L-Glutamine [extracellular] + Sodium [extracellular] + L-Proline [cytoplasm] + 0.274191 prot_A0A1D5RMA4 [cytoplasm] -> L-Glutamine [cytoplasm] + Sodium [cytoplasm] + L-Proline [extracellular] | several | - | Slc7a6 | -
r2042: Amino Acid-Polyamine-Organocation (APC) TCDB:2.A.3.8.15 | L-Glutamine [cytoplasm] + L-Histidine [extracellular] + 0.0868611 prot_F7AUJ6 [cytoplasm] -> L-Glutamine [extracellular] + L-Histidine [cytoplasm] | several | - | Slc7a9 | -
r1713: Y+LAT2 Utilized transport | L-Glutamine [extracellular] + Sodium [extracellular] + 0.274191 prot_A0A1D5RMA4 [cytoplasm] + L-Valine [cytoplasm] -> L-Glutamine [cytoplasm] + Sodium [cytoplasm] + L-Valine [extracellular] | several | - | Slc7a6 | -
VALB0AT3tc: Valine Transport by B0At3 | Chloride [extracellular] + Sodium [extracellular] + 1.02933 prot_O88576 [cytoplasm] + 0.372753 prot_Q9ESG4 [cytoplasm] + L-Valine [extracellular] -> Chloride [cytoplasm] + Sodium [cytoplasm] + L-Valine [cytoplasm] | several | - | Slc6a18 and Cltrn | -
VALLAT1tc_REV: Transport of L-Valine by LAT1 in association with 4F2hc, across the apical surface of the memebranes and Amino Acid-Polyamine-Organocation (APC) TCDB:2.A.3.8.1 (reversible) | L-Leucine [extracellular] + 0.954235 prot_P10852 [cytoplasm] + 0.774992 prot_Q3UG45 [cytoplasm] + L-Valine [cytoplasm] -> L-Leucine [cytoplasm] + L-Valine [extracellular] | several | - | Slc7a5 and Slc3a2 | -
34DHPHELAT1tc: Transport of 3,4-Dihydroxy-L-phenylalanine by LAT1 in association with 4F2hc, across the apical surface of the memebranes. | L-Dopa [extracellular] + L-Leucine [cytoplasm] + 0.954235 prot_P10852 [cytoplasm] + 0.774992 prot_Q3UG45 [cytoplasm] -> L-Dopa [cytoplasm] + L-Leucine [extracellular] | several | - | Slc7a5 and Slc3a2 | -
34DHPHEt_REV: 3,4-Dihydroxy-L-phenylalanine transport (reversible) | L-Dopa [cytoplasm] + 3.79912 prot_Q3U9N9 [cytoplasm] -> L-Dopa [extracellular] | several | - | Slc16a10 | -
34DHPHEt: 3,4-Dihydroxy-L-phenylalanine transport | L-Dopa [extracellular] + 3.79912 prot_Q3U9N9 [cytoplasm] -> L-Dopa [cytoplasm] | several | - | Slc16a10 | -
3MHISt2_REV: Transport of Methyl-Histidine by System L Transport (Lat1) (reversible) | 3-Methylhistidine [cytoplasm] + L-Leucine [extracellular] -> 3-Methylhistidine [extracellular] + L-Leucine [cytoplasm] | several | - | - | -
3MHISt1_REV: Transport of Methyl-Histidine by System N Transport (reversible) | 3-Methylhistidine [extracellular] + Sodium [extracellular] -> 3-Methylhistidine [cytoplasm] + Sodium [cytoplasm] | several | - | - | -
3MHISt1: Transport of Methyl-Histidine by System N Transport | 3-Methylhistidine [cytoplasm] + Sodium [cytoplasm] -> 3-Methylhistidine [extracellular] + Sodium [extracellular] | several | - | - | -
3MHISt2: Transport of Methyl-Histidine by System L Transport (Lat1) | 3-Methylhistidine [extracellular] + L-Leucine [cytoplasm] -> 3-Methylhistidine [cytoplasm] + L-Leucine [extracellular] | several | - | - | -
3MHISt3_REV: Transport of Methyl-Histidine by System L Transport (Lat2) (reversible) | 3-Methylhistidine [cytoplasm] + L-Phenylalanine [extracellular] -> 3-Methylhistidine [extracellular] + L-Phenylalanine [cytoplasm] | several | - | - | -
3MHISt3: Transport of Methyl-Histidine by System L Transport (Lat2) | 3-Methylhistidine [extracellular] + L-Phenylalanine [cytoplasm] -> 3-Methylhistidine [cytoplasm] + L-Phenylalanine [extracellular] | several | - | - | -
ILEPHELAT2tc_REV: Transport of L-Isoleucine into the cell and efflux of L-Phenylalanine out of the cell by LAT2 on the basolateral surfaces of kidney and intestine and Amino Acid-Polyamine-Organocation (APC) TCDB:2.A.3.8.1 (reversible) | L-Isoleucine [cytoplasm] + L-Phenylalanine [extracellular] + 8.96439 prot_Q9QXW9 [cytoplasm] -> L-Isoleucine [extracellular] + L-Phenylalanine [cytoplasm] | several | - | Slc7a8 | -
ILEATB0tc: Transport of L-Isoleucine into the intestinal cells by ATB0 transporter | Chloride [extracellular] + L-Isoleucine [extracellular] + 2 Sodium [extracellular] + 7.44547 prot_Q9JMA9 [cytoplasm] -> Chloride [cytoplasm] + L-Isoleucine [cytoplasm] + 2 Sodium [cytoplasm] | several | - | Slc6a14 | -
ILELAT1tc_REV: Transport of L-Isoleucine by LAT1 in association with 4F2hc, across the apical surface of the memebranes and Amino Acid-Polyamine-Organocation (APC) TCDB:2.A.3.8.1 (reversible) | L-Isoleucine [cytoplasm] + L-Leucine [extracellular] + 0.954235 prot_P10852 [cytoplasm] + 0.774992 prot_Q3UG45 [cytoplasm] -> L-Isoleucine [extracellular] + L-Leucine [cytoplasm] | several | - | Slc7a5 and Slc3a2 | -
ILEB0AT3tc: Iso-Leucine Transport by B0At3 | Chloride [extracellular] + L-Isoleucine [extracellular] + Sodium [extracellular] + 1.18052 prot_O88576 [cytoplasm] + 0.427505 prot_Q9ESG4 [cytoplasm] -> Chloride [cytoplasm] + L-Isoleucine [cytoplasm] + Sodium [cytoplasm] | several | - | Slc6a18 and Cltrn | -
ILEtec_REV_EXP_1: L-isoleucine transport via diffusion (extracellular to cytosol) (reversible) | L-Isoleucine [cytoplasm] + 11.5239 prot_Q8BSM7 [cytoplasm] -> L-Isoleucine [extracellular] | several | - | Slc43a1 | -
ILELAT1tc: Transport of L-Isoleucine by LAT1 in association with 4F2hc, across the apical surface of the memebranes and Amino Acid-Polyamine-Organocation (APC) TCDB:2.A.3.8.1 | L-Isoleucine [extracellular] + L-Leucine [cytoplasm] + 0.954235 prot_P10852 [cytoplasm] + 0.774992 prot_Q3UG45 [cytoplasm] -> L-Isoleucine [cytoplasm] + L-Leucine [extracellular] | several | - | Slc7a5 and Slc3a2 | -
ILEtec_REV_EXP_2: L-isoleucine transport via diffusion (extracellular to cytosol) (reversible) | L-Isoleucine [cytoplasm] + 744.776 prot_Q5ND23 [cytoplasm] -> L-Isoleucine [extracellular] | several | - | Slc43a2 | -
ILEPHELAT2tc: Transport of L-Isoleucine into the cell and efflux of L-Phenylalanine out of the cell by LAT2 on the basolateral surfaces of kidney and intestine and Amino Acid-Polyamine-Organocation (APC) TCDB:2.A.3.8.1 | L-Isoleucine [extracellular] + L-Phenylalanine [cytoplasm] + 8.96439 prot_Q9QXW9 [cytoplasm] -> L-Isoleucine [cytoplasm] + L-Phenylalanine [extracellular] | several | - | Slc7a8 | -
r1557: Amino Acid-Polyamine-Organocation (APC) TCDB:2.A.3.8.1 | Glycine [extracellular] + L-Isoleucine [cytoplasm] + 79.044 prot_Q3UG45 [cytoplasm] -> Glycine [cytoplasm] + L-Isoleucine [extracellular] | several | - | Slc7a5 | -
GLYGLYCNc_REV_EXP_1: Hydrolysis of glycylycine for uptake (reversible) | 2 Glycine + 3.28651 prot_Q3TMU4 -> Glycyl-Glycine + H2O | cytoplasm | - | Cndp1 | -
GLYGLYCNc_EXP_1: Hydrolysis of glycylycine for uptake | Glycyl-Glycine + H2O + 0.36674 prot_Q3TMU4 -> 2 Glycine | cytoplasm | - | Cndp1 | -
GLYGLYCNc_REV_EXP_2: Hydrolysis of glycylycine for uptake (reversible) | 2 Glycine + 0.000113497 prot_A0A494B9S3 -> Glycyl-Glycine + H2O | cytoplasm | - | Cndp2 | -
GLYGLYCNc_EXP_2: Hydrolysis of glycylycine for uptake | Glycyl-Glycine + H2O + 0.000113497 prot_A0A494B9S3 -> 2 Glycine | cytoplasm | - | Cndp2 | -
GLYLEUHYDROc_REV_EXP_1: Hydrolysis of Glycylleucine in the small intestine for cellular uptake (reversible) | Glycine + L-Leucine + 0.00422798 prot_A0A1D5RM32 -> Glycylleucine + H2O | cytoplasm | 3.4.11.2 | Dpep1 | -
GLYLEUHYDROc_EXP_1: Hydrolysis of Glycylleucine in the small intestine for cellular uptake | Glycylleucine + H2O + 0.00422798 prot_A0A1D5RM32 -> Glycine + L-Leucine | cytoplasm | 3.4.11.2 | Dpep1 | -
GLYLEUHYDROc_REV_EXP_2: Hydrolysis of Glycylleucine in the small intestine for cellular uptake (reversible) | Glycine + L-Leucine + 0.000113497 prot_A0A494B9S3 -> Glycylleucine + H2O | cytoplasm | 3.4.11.2 | Cndp2 | -
GLYLEUHYDROc_EXP_2: Hydrolysis of Glycylleucine in the small intestine for cellular uptake | Glycylleucine + H2O + 0.000113497 prot_A0A494B9S3 -> Glycine + L-Leucine | cytoplasm | 3.4.11.2 | Cndp2 | -
GLYPROPRO1c_REV: Hydrolysis of Prolylglycine in the small intestine for cellular uptake (reversible) | Glycine + L-Proline + 0.00800589 prot_G3UXC5 -> Glycylproline + H2O | cytoplasm | 3.4.13.18 | Pepd | -
GLYPROPRO1c: Hydrolysis of Prolylglycine in the small intestine for cellular uptake | Glycylproline + H2O + 0.0141549 prot_G3UXC5 -> Glycine + L-Proline | cytoplasm | 3.4.13.18 | Pepd | -
GLYSARCNc_REV: Hydrolysis of glycylsarcosine for uptake (reversible) | Glycine + 0.023797 prot_A0A1B0GRZ6 + Sarcosine -> Glycylsarcosine + H2O | cytoplasm | - | Tpp1 | -
GLYSARCNc: Hydrolysis of glycylsarcosine for uptake | Glycylsarcosine + H2O + 0.0242935 prot_A0A1B0GRZ6 -> Glycine + Sarcosine | cytoplasm | - | Tpp1 | -
GLYSNAT5tc_REV: Transport of Glycine into the cell coupled with co-transport with Sodium and counter transport with proton by SNAT5 transporter. (reversible) | Glycine [cytoplasm] + H+ [extracellular] + Sodium [cytoplasm] + 52.2554 prot_Q3U1J0 [cytoplasm] -> Glycine [extracellular] + H+ [cytoplasm] + Sodium [extracellular] | several | - | Slc38a5 | -
GLYSNAT5tc: Transport of Glycine into the cell coupled with co-transport with Sodium and counter transport with proton by SNAT5 transporter. | Glycine [extracellular] + H+ [cytoplasm] + Sodium [extracellular] + 52.2554 prot_Q3U1J0 [cytoplasm] -> Glycine [cytoplasm] + H+ [extracellular] + Sodium [cytoplasm] | several | - | Slc38a5 | -
GLYVESSEC_1: Secretion of Glycine  via Secretory Vesicle (ATP Driven) | ATP [cytoplasm] + Glycine [cytoplasm] + H2O [cytoplasm] + 3.33253 prot_O35633 [cytoplasm] -> ADP [cytoplasm] + Glycine [extracellular] + H+ [cytoplasm] + Orthophosphate [cytoplasm] | several | - | Slc32a1 | -
GLYt2r_EXP_1: Glycine reversible transport via proton symport | Glycine [extracellular] + H+ [extracellular] + 47.919 prot_Q8BHK3 [cytoplasm] -> Glycine [cytoplasm] + H+ [cytoplasm] | several | - | Slc36a2 | -
GLYt2r_REV_EXP_1: Glycine reversible transport via proton symport (reversible) | Glycine [cytoplasm] + H+ [cytoplasm] + 47.919 prot_Q8BHK3 [cytoplasm] -> Glycine [extracellular] + H+ [extracellular] | several | - | Slc36a2 | -
GLYt2r_EXP_2: Glycine reversible transport via proton symport | Glycine [extracellular] + H+ [extracellular] + 35.5982 prot_Q8K4D3 [cytoplasm] -> Glycine [cytoplasm] + H+ [cytoplasm] | several | - | Slc36a1 | -
GLYt2r_REV_EXP_2: Glycine reversible transport via proton symport (reversible) | Glycine [cytoplasm] + H+ [cytoplasm] + 35.5982 prot_Q8K4D3 [cytoplasm] -> Glycine [extracellular] + H+ [extracellular] | several | - | Slc36a1 | -
GLYt4_EXP_1: Glycine transport via sodium symport | Glycine [extracellular] + Sodium [extracellular] + 31.4128 prot_Q8K2P7 [cytoplasm] -> Glycine [cytoplasm] + Sodium [cytoplasm] | several | - | Slc38a1 | -
LEUGLYHYc_REV: Hydrolysis of leucylglycine (reversible) | Glycine + L-Leucine + 0.910841 prot_standard -> H2O + Leucyl-Glycine | cytoplasm | 3.4.11.1 | - | -
LEUGLYHYc: Hydrolysis of leucylglycine | H2O + Leucyl-Glycine + 0.910841 prot_standard -> Glycine + L-Leucine | cytoplasm | 3.4.11.1 | - | -
SERDGLYexR: D-Serine/Glycine reversible exchange | Glycine [cytoplasm] + 1.4778 prot_P10852 [cytoplasm] + 1.45784 prot_P63115 [cytoplasm] + D-Serine [extracellular] -> Glycine [extracellular] + D-Serine [cytoplasm] | several | - | Slc7a10 and Slc3a2 | -
GLYt4_EXP_2: Glycine transport via sodium symport | Glycine [extracellular] + Sodium [extracellular] + 7.7209 prot_Q9JMA9 [cytoplasm] -> Glycine [cytoplasm] + Sodium [cytoplasm] | several | - | Slc6a14 | -
SERGLYexR: L-Serine/Glycine reversible exchange | Glycine [cytoplasm] + 1.4778 prot_P10852 [cytoplasm] + 1.45784 prot_P63115 [cytoplasm] + L-Serine [extracellular] -> Glycine [extracellular] + L-Serine [cytoplasm] | several | - | Slc7a10 and Slc3a2 | -
GLYt4_EXP_3: Glycine transport via sodium symport | Glycine [extracellular] + Sodium [extracellular] + 10.5759 prot_Q8CFE6 [cytoplasm] -> Glycine [cytoplasm] + Sodium [cytoplasm] | several | - | Slc38a2 | -
THRGLYexR: L-threonine/glycine reversible exchange | Glycine [cytoplasm] + 0.900177 prot_P10852 [cytoplasm] + 0.888018 prot_P63115 [cytoplasm] + L-Threonine [extracellular] -> Glycine [extracellular] + L-Threonine [cytoplasm] | several | - | Slc7a10 and Slc3a2 | -
GLYt4_EXP_4: Glycine transport via sodium symport | Glycine [extracellular] + Sodium [extracellular] + 0.00917 prot_Q9CVZ0 [cytoplasm] -> Glycine [cytoplasm] + Sodium [cytoplasm] | several | - | Slc38a4 | -
r1546_REV: Amino Acid-Polyamine-Organocation (APC) TCDB:2.A.3.8.1 (reversible) | Glycine [cytoplasm] + L-Methionine [extracellular] + 9.14773 prot_Q3UG45 [cytoplasm] -> Glycine [extracellular] + L-Methionine [cytoplasm] | several | - | Slc7a5 | -
GLYt4_EXP_5: Glycine transport via sodium symport | Glycine [extracellular] + Sodium [extracellular] + 5.26246 prot_Q3TRY2 [cytoplasm] + 2.17458 prot_Q9ESG4 [cytoplasm] -> Glycine [cytoplasm] + Sodium [cytoplasm] | several | - | Slc6a19 and Cltrn | -
r1547_REV: Amino Acid-Polyamine-Organocation (APC) TCDB:2.A.3.8.1 (reversible) | Glycine [cytoplasm] + 55.5778 prot_Q3UG45 [cytoplasm] + L-Tryptophan [extracellular] -> Glycine [extracellular] + L-Tryptophan [cytoplasm] | several | - | Slc7a5 | -
GLYt4_EXP_6: Glycine transport via sodium symport | Glycine [extracellular] + Sodium [extracellular] + 7.83735 prot_C7ECU2 [cytoplasm] + 5.26246 prot_Q3TRY2 [cytoplasm] -> Glycine [cytoplasm] + Sodium [cytoplasm] | several | - | Slc6a19 and Ace2 | -
r1548_REV: Amino Acid-Polyamine-Organocation (APC) TCDB:2.A.3.8.1 (reversible) | Glycine [cytoplasm] + L-Phenylalanine [extracellular] + 3.7228 prot_Q3UG45 [cytoplasm] -> Glycine [extracellular] + L-Phenylalanine [cytoplasm] | several | - | Slc7a5 | -
GLYt7_211_r: GLYt7 LPAREN 211 RPAREN r | Chloride [extracellular] + Glycine [extracellular] + 2 Sodium [extracellular] + 0.184514 prot_E9Q036 [cytoplasm] -> Chloride [cytoplasm] + Glycine [cytoplasm] + 2 Sodium [cytoplasm] | several | - | Slc6a9 | -
r1549_REV: Amino Acid-Polyamine-Organocation (APC) TCDB:2.A.3.8.1 (reversible) | Glycine [cytoplasm] + 13.2496 prot_Q3UG45 [cytoplasm] + L-Tyrosine [extracellular] -> Glycine [extracellular] + L-Tyrosine [cytoplasm] | several | - | Slc7a5 | -
GLYt7_311_r: GLYt7 LPAREN 311 RPAREN r | Chloride [extracellular] + Glycine [extracellular] + 3 Sodium [extracellular] + 31.622 prot_Q761V0 [cytoplasm] -> Chloride [cytoplasm] + Glycine [cytoplasm] + 3 Sodium [cytoplasm] | several | - | Slc6a5 | -
r1551_REV: Amino Acid-Polyamine-Organocation (APC) TCDB:2.A.3.8.1 (reversible) | Glycine [cytoplasm] + L-Leucine [extracellular] + 8.63402 prot_Q3UG45 [cytoplasm] -> Glycine [extracellular] + L-Leucine [cytoplasm] | several | - | Slc7a5 | -
SERDGLYexR_REV: D-Serine/Glycine reversible exchange (reversible) | Glycine [extracellular] + 1.4778 prot_P10852 [cytoplasm] + 1.45784 prot_P63115 [cytoplasm] + D-Serine [cytoplasm] -> Glycine [cytoplasm] + D-Serine [extracellular] | several | - | Slc7a10 and Slc3a2 | -
r1552_REV: Amino Acid-Polyamine-Organocation (APC) TCDB:2.A.3.8.1 (reversible) | Glycine [cytoplasm] + L-Proline [extracellular] + 1.22443 prot_Q3UG45 [cytoplasm] -> Glycine [extracellular] + L-Proline [cytoplasm] | several | - | Slc7a5 | -
SERGLYexR_REV: L-Serine/Glycine reversible exchange (reversible) | Glycine [extracellular] + 1.4778 prot_P10852 [cytoplasm] + 1.45784 prot_P63115 [cytoplasm] + L-Serine [cytoplasm] -> Glycine [cytoplasm] + L-Serine [extracellular] | several | - | Slc7a10 and Slc3a2 | -
r1554_REV: Amino Acid-Polyamine-Organocation (APC) TCDB:2.A.3.8.1 (reversible) | Glycine [cytoplasm] + 112.39 prot_Q3UG45 [cytoplasm] + L-Valine [extracellular] -> Glycine [extracellular] + L-Valine [cytoplasm] | several | - | Slc7a5 | -
THRGLYexR_REV: L-threonine/glycine reversible exchange (reversible) | Glycine [extracellular] + 0.900177 prot_P10852 [cytoplasm] + 0.888018 prot_P63115 [cytoplasm] + L-Threonine [cytoplasm] -> Glycine [cytoplasm] + L-Threonine [extracellular] | several | - | Slc7a10 and Slc3a2 | -
r1556_REV: Amino Acid-Polyamine-Organocation (APC) TCDB:2.A.3.8.1 (reversible) | Glycine [cytoplasm] + L-Homoserine [extracellular] + 69.7447 prot_Q3UG45 [cytoplasm] -> Glycine [extracellular] + L-Homoserine [cytoplasm] | several | - | Slc7a5 | -
r1546: Amino Acid-Polyamine-Organocation (APC) TCDB:2.A.3.8.1 | Glycine [extracellular] + L-Methionine [cytoplasm] + 9.14773 prot_Q3UG45 [cytoplasm] -> Glycine [cytoplasm] + L-Methionine [extracellular] | several | - | Slc7a5 | -
r1557_REV: Amino Acid-Polyamine-Organocation (APC) TCDB:2.A.3.8.1 (reversible) | Glycine [cytoplasm] + L-Isoleucine [extracellular] + 79.044 prot_Q3UG45 [cytoplasm] -> Glycine [extracellular] + L-Isoleucine [cytoplasm] | several | - | Slc7a5 | -
r1547: Amino Acid-Polyamine-Organocation (APC) TCDB:2.A.3.8.1 | Glycine [extracellular] + 55.5778 prot_Q3UG45 [cytoplasm] + L-Tryptophan [cytoplasm] -> Glycine [cytoplasm] + L-Tryptophan [extracellular] | several | - | Slc7a5 | -
r1717: Y+LAT2 Utilized transport | Glycine [cytoplasm] + Sodium [extracellular] + 0.645374 prot_A0A1D5RMA4 [cytoplasm] + L-Serine [extracellular] -> Glycine [extracellular] + Sodium [cytoplasm] + L-Serine [cytoplasm] | several | - | Slc7a6 | -
r1548: Amino Acid-Polyamine-Organocation (APC) TCDB:2.A.3.8.1 | Glycine [extracellular] + L-Phenylalanine [cytoplasm] + 3.7228 prot_Q3UG45 [cytoplasm] -> Glycine [cytoplasm] + L-Phenylalanine [extracellular] | several | - | Slc7a5 | -
r1732: Y+LAT2 Utilized transport | Glycine [cytoplasm] + L-Methionine [extracellular] + Sodium [extracellular] + 0.390777 prot_A0A1D5RMA4 [cytoplasm] -> Glycine [extracellular] + L-Methionine [cytoplasm] + Sodium [cytoplasm] | several | - | Slc7a6 | -
r1549: Amino Acid-Polyamine-Organocation (APC) TCDB:2.A.3.8.1 | Glycine [extracellular] + 13.2496 prot_Q3UG45 [cytoplasm] + L-Tyrosine [cytoplasm] -> Glycine [cytoplasm] + L-Tyrosine [extracellular] | several | - | Slc7a5 | -
r1747: Y+LAT2 Utilized transport | Glycine [cytoplasm] + Sodium [extracellular] + 0.555858 prot_A0A1D5RMA4 [cytoplasm] + L-Tryptophan [extracellular] -> Glycine [extracellular] + Sodium [cytoplasm] + L-Tryptophan [cytoplasm] | several | - | Slc7a6 | -
r1551: Amino Acid-Polyamine-Organocation (APC) TCDB:2.A.3.8.1 | Glycine [extracellular] + L-Leucine [cytoplasm] + 8.63402 prot_Q3UG45 [cytoplasm] -> Glycine [cytoplasm] + L-Leucine [extracellular] | several | - | Slc7a5 | -
r1762: Y+LAT2 Utilized transport | Glycine [cytoplasm] + Sodium [extracellular] + L-Phenylalanine [extracellular] + 0.205266 prot_A0A1D5RMA4 [cytoplasm] -> Glycine [extracellular] + Sodium [cytoplasm] + L-Phenylalanine [cytoplasm] | several | - | Slc7a6 | -
r1552: Amino Acid-Polyamine-Organocation (APC) TCDB:2.A.3.8.1 | Glycine [extracellular] + L-Proline [cytoplasm] + 1.22443 prot_Q3UG45 [cytoplasm] -> Glycine [cytoplasm] + L-Proline [extracellular] | several | - | Slc7a5 | -
r1777: Y+LAT2 Utilized transport | Glycine [cytoplasm] + Sodium [extracellular] + 0.249061 prot_A0A1D5RMA4 [cytoplasm] + L-Tyrosine [extracellular] -> Glycine [extracellular] + Sodium [cytoplasm] + L-Tyrosine [cytoplasm] | several | - | Slc7a6 | -
r1554: Amino Acid-Polyamine-Organocation (APC) TCDB:2.A.3.8.1 | Glycine [extracellular] + 112.39 prot_Q3UG45 [cytoplasm] + L-Valine [cytoplasm] -> Glycine [cytoplasm] + L-Valine [extracellular] | several | - | Slc7a5 | -
r1807: Y+LAT2 Utilized transport | Glycine [cytoplasm] + L-Leucine [extracellular] + Sodium [extracellular] + 0.477838 prot_A0A1D5RMA4 [cytoplasm] -> Glycine [extracellular] + L-Leucine [cytoplasm] + Sodium [cytoplasm] | several | - | Slc7a6 | -
r1556: Amino Acid-Polyamine-Organocation (APC) TCDB:2.A.3.8.1 | Glycine [extracellular] + L-Homoserine [cytoplasm] + 69.7447 prot_Q3UG45 [cytoplasm] -> Glycine [cytoplasm] + L-Homoserine [extracellular] | several | - | Slc7a5 | -
r1822: Y+LAT2 Utilized transport | Glycine [cytoplasm] + Sodium [extracellular] + L-Proline [extracellular] + 0.286707 prot_A0A1D5RMA4 [cytoplasm] -> Glycine [extracellular] + Sodium [cytoplasm] + L-Proline [cytoplasm] | several | - | Slc7a6 | -
r1674: Y+LAT2 Utilized transport | Glycine [extracellular] + Sodium [extracellular] + 0.645374 prot_A0A1D5RMA4 [cytoplasm] + L-Serine [cytoplasm] -> Glycine [cytoplasm] + Sodium [cytoplasm] + L-Serine [extracellular] | several | - | Slc7a6 | -
r1852: Y+LAT2 Utilized transport | Glycine [cytoplasm] + Sodium [extracellular] + 0.676414 prot_A0A1D5RMA4 [cytoplasm] + L-Valine [extracellular] -> Glycine [extracellular] + Sodium [cytoplasm] + L-Valine [cytoplasm] | several | - | Slc7a6 | -
r1675: Y+LAT2 Utilized transport | Glycine [extracellular] + L-Methionine [cytoplasm] + Sodium [extracellular] + 0.390777 prot_A0A1D5RMA4 [cytoplasm] -> Glycine [cytoplasm] + L-Methionine [extracellular] + Sodium [cytoplasm] | several | - | Slc7a6 | -
r1867: Y+LAT2 Utilized transport | Glycine [cytoplasm] + Sodium [extracellular] + 0.688825 prot_A0A1D5RMA4 [cytoplasm] + L-Threonine [extracellular] -> Glycine [extracellular] + Sodium [cytoplasm] + L-Threonine [cytoplasm] | several | - | Slc7a6 | -
r1676: Y+LAT2 Utilized transport | Glycine [extracellular] + Sodium [extracellular] + 0.555858 prot_A0A1D5RMA4 [cytoplasm] + L-Tryptophan [cytoplasm] -> Glycine [cytoplasm] + Sodium [cytoplasm] + L-Tryptophan [extracellular] | several | - | Slc7a6 | -
r1882: Y+LAT2 Utilized transport | Glycine [cytoplasm] + L-Homoserine [extracellular] + Sodium [extracellular] + 0.669045 prot_A0A1D5RMA4 [cytoplasm] -> Glycine [extracellular] + L-Homoserine [cytoplasm] + Sodium [cytoplasm] | several | - | Slc7a6 | -
r1677: Y+LAT2 Utilized transport | Glycine [extracellular] + Sodium [extracellular] + L-Phenylalanine [cytoplasm] + 0.205266 prot_A0A1D5RMA4 [cytoplasm] -> Glycine [cytoplasm] + Sodium [cytoplasm] + L-Phenylalanine [extracellular] | several | - | Slc7a6 | -
r1897: Y+LAT2 Utilized transport | Glycine [cytoplasm] + L-Isoleucine [extracellular] + Sodium [extracellular] + 0.723732 prot_A0A1D5RMA4 [cytoplasm] -> Glycine [extracellular] + L-Isoleucine [cytoplasm] + Sodium [cytoplasm] | several | - | Slc7a6 | -
r1678: Y+LAT2 Utilized transport | Glycine [extracellular] + Sodium [extracellular] + 0.249061 prot_A0A1D5RMA4 [cytoplasm] + L-Tyrosine [cytoplasm] -> Glycine [cytoplasm] + Sodium [cytoplasm] + L-Tyrosine [extracellular] | several | - | Slc7a6 | -
r1992: Amino Acid-Polyamine-Organocation (APC) TCDB:2.A.3.8.15 | Glycine [cytoplasm] + L-Lysine [extracellular] + 1.05769 prot_F7AUJ6 [cytoplasm] -> Glycine [extracellular] + L-Lysine [cytoplasm] | several | - | Slc7a9 | -
r1680: Y+LAT2 Utilized transport | Glycine [extracellular] + L-Leucine [cytoplasm] + Sodium [extracellular] + 0.477838 prot_A0A1D5RMA4 [cytoplasm] -> Glycine [cytoplasm] + L-Leucine [extracellular] + Sodium [cytoplasm] | several | - | Slc7a6 | -
r2024: Amino Acid-Polyamine-Organocation (APC) TCDB:2.A.3.8.15 | Glycine [cytoplasm] + Ornithine [extracellular] + 0.635156 prot_F7AUJ6 [cytoplasm] -> Glycine [extracellular] + Ornithine [cytoplasm] | several | - | Slc7a9 | -
r1681: Y+LAT2 Utilized transport | Glycine [extracellular] + Sodium [extracellular] + L-Proline [cytoplasm] + 0.286707 prot_A0A1D5RMA4 [cytoplasm] -> Glycine [cytoplasm] + Sodium [cytoplasm] + L-Proline [extracellular] | several | - | Slc7a6 | -
r2040: Amino Acid-Polyamine-Organocation (APC) TCDB:2.A.3.8.15 | Glycine [cytoplasm] + L-Histidine [extracellular] + 17.8484 prot_F7AUJ6 [cytoplasm] -> Glycine [extracellular] + L-Histidine [cytoplasm] | several | - | Slc7a9 | -
r1683: Y+LAT2 Utilized transport | Glycine [extracellular] + Sodium [extracellular] + 0.676414 prot_A0A1D5RMA4 [cytoplasm] + L-Valine [cytoplasm] -> Glycine [cytoplasm] + Sodium [cytoplasm] + L-Valine [extracellular] | several | - | Slc7a6 | -